# Methane metabolism - Shewanella sp. MR-4
KEGG pathway she00680
Organism: Shewanella sp. MR-4 (Prokaryotes > Bacteria > other Gammaproteobacteria > Shewanella)
Projected from a reference pathway through KEGG orthologs, so not all of it need apply to this organism.
Class: Metabolism > Energy metabolism

Serine biosynthesis, glycerate-3P => serine (module M00020, complete in this genome)
1. 3-Phospho-D-glycerate => 3-Phosphonooxypyruvate. 3-Phospho-D-glycerate + NAD+ <=> 3-Phosphonooxypyruvate + NADH + H+ (R01513, EC 1.1.1.95). Catalysed by D-3-phosphoglycerate dehydrogenase / 2-oxoglutarate reductase: Shewmr4_0718.
2. 3-Phosphonooxypyruvate => O-Phospho-L-serine. O-Phospho-L-serine + 2-Oxoglutarate <=> 3-Phosphonooxypyruvate + L-Glutamate (R04173, EC 2.6.1.52). Catalysed by phosphoserine aminotransferase: Shewmr4_1920.
3. O-Phospho-L-serine => L-Serine. O-Phospho-L-serine + H2O <=> L-Serine + Orthophosphate (R00582, EC 3.1.3.3). Catalysed by phosphoserine phosphatase: Shewmr4_1042.

Formaldehyde assimilation, serine pathway (module M00346, partly present)
1. Glycine => L-Serine. 5,10-Methylenetetrahydrofolate + Glycine + H2O <=> Tetrahydrofolate + L-Serine (R00945, EC 2.1.2.1). Catalysed by glycine hydroxymethyltransferase: Shewmr4_1094.
2. L-Serine => Hydroxypyruvate. L-Serine + Glyoxylate <=> Hydroxypyruvate + Glycine (R00588, EC 2.6.1.45). Catalysed by alanine-glyoxylate transaminase / serine-glyoxylate transaminase / serine-pyruvate transaminase: Shewmr4_0366.
3. Hydroxypyruvate => D-Glycerate. D-Glycerate + NAD+ <=> Hydroxypyruvate + NADH + H+ (R01388, EC 1.1.1.29). Catalysed by glycerate dehydrogenase: Shewmr4_0913.
4. D-Glycerate => 2-Phospho-D-glycerate. Reaction R08572. No gene is listed for this step.
5. 2-Phospho-D-glycerate <=> Phosphoenolpyruvate. 2-Phospho-D-glycerate <=> Phosphoenolpyruvate + H2O (R00658, EC 4.2.1.11). Catalysed by enolase 1/2/3: Shewmr4_1115.
6. Phosphoenolpyruvate => Oxaloacetate. Orthophosphate + Oxaloacetate <=> H2O + Phosphoenolpyruvate + CO2 (R00345, EC 4.1.1.31). Catalysed by phosphoenolpyruvate carboxylase: Shewmr4_3710.
7. Oxaloacetate => (S)-Malate. (S)-Malate + NAD+ <=> Oxaloacetate + NADH + H+ (R00342, EC 1.1.1.37). Catalysed by malate dehydrogenase: Shewmr4_3339.
8. (S)-Malate => L-Malyl-CoA. Reaction R01256. No gene is listed for this step.
9. L-Malyl-CoA => Glyoxylate. Reaction R00473. No gene is listed for this step.
10. Glyoxylate => Glycine. Reaction R00588 (Shewmr4_0366), as in step 2 of module M00346.

Formaldehyde assimilation, xylulose monophosphate pathway (module M00344, partly present)
1. Formaldehyde => Glycerone. Reaction R01440. No gene is listed for this step.
2. Glycerone => Glycerone phosphate. Reaction R01011. No gene is listed for this step.
3. Glycerone phosphate <=> D-Fructose 1,6-bisphosphate. D-Fructose 1,6-bisphosphate <=> Glycerone phosphate + D-Glyceraldehyde 3-phosphate (R01068, EC 4.1.2.13). Catalysed by fructose-bisphosphate aldolase, class II: Shewmr4_0776.
4. D-Fructose 1,6-bisphosphate => D-Fructose 6-phosphate. D-Fructose 1,6-bisphosphate + H2O <=> D-Fructose 6-phosphate + Orthophosphate (R00762, EC 3.1.3.11). Catalysed by fructose-1,6-bisphosphatase I: Shewmr4_0649.

Further reactions
  Acetate <=> Acetyl phosphate. ATP + Acetate <=> ADP + Acetyl phosphate (R00315, EC 2.7.2.1). Catalysed by acetate kinase: Shewmr4_1491.
  Acetyl phosphate <=> Acetyl-CoA. Acetyl-CoA + Orthophosphate <=> CoA + Acetyl phosphate (R00230, EC 2.3.1.8). Catalysed by phosphate acetyltransferase: Shewmr4_1490.
  Acetate <=> Acetyl-CoA. ATP + Acetate + CoA <=> AMP + Diphosphate + Acetyl-CoA (R00235, EC 6.2.1.1). Catalysed by acetyl-CoA synthetase: Shewmr4_2362.
  (2R)-3-Sulfolactate => 3-Sulfopyruvate. (2R)-3-Sulfolactate + NAD+ <=> 3-Sulfopyruvate + NADH + H+ (R07136, EC 1.1.1.37). Catalysed by malate dehydrogenase: Shewmr4_3339.
  L-Serine => 5,10-Methylenetetrahydromethanopterin. L-Serine + 5,6,7,8-Tetrahydromethanopterin <=> 5,10-Methylenetetrahydromethanopterin + Glycine + H2O (R09099, EC 2.1.2.1). Catalysed by glycine hydroxymethyltransferase: Shewmr4_1094.
  2-Phospho-D-glycerate <=> 3-Phospho-D-glycerate (R01518, EC 5.4.2.12). Catalysed by 2,3-bisphosphoglycerate-independent phosphoglycerate mutase: Shewmr4_0045.
  Formate => CO2. Formate + NAD+ <=> H+ + CO2 + NADH (R00519, EC 1.17.1.9). Catalysed by formate dehydrogenase major subunit: Shewmr4_3720, Shewmr4_3724, Shewmr4_0102, Shewmr4_0825, Shewmr4_0101; formate dehydrogenase iron-sulfur subunit: Shewmr4_3721, Shewmr4_3725; formate dehydrogenase subunit gamma: Shewmr4_3722, Shewmr4_3726, Shewmr4_3252, Shewmr4_3662.
  Pyruvate => Phosphoenolpyruvate. ATP + Pyruvate + H2O <=> AMP + Phosphoenolpyruvate + Orthophosphate (R00199, EC 2.7.9.2). Catalysed by pyruvate, water dikinase: Shewmr4_1592.
  Coenzyme F420 => Coenzyme F420-3. ATP + Coenzyme F420 + L-Glutamate <=> ADP + Coenzyme F420-3 + Orthophosphate (R09401, EC 6.3.2.32). Catalysed by gamma-F420-2:alpha-L-glutamate ligase: Shewmr4_2195.
  S-(Hydroxymethyl)glutathione => S-Formylglutathione. S-(Hydroxymethyl)glutathione + NAD+ <=> S-Formylglutathione + NADH + H+ (R06983, EC 1.1.1.284). Catalysed by S-(hydroxymethyl)glutathione dehydrogenase / alcohol dehydrogenase: Shewmr4_1786.
  S-Formylglutathione => Formate. S-Formylglutathione + H2O <=> Formate + Glutathione (R00527, EC 3.1.2.12). Catalysed by S-formylglutathione hydrolase: Shewmr4_1787.
  Trimethylamine N-oxide => Trimethylamine. Trimethylamine + 2 Ferricytochrome c + H2O <=> Trimethylamine N-oxide + 2 Ferrocytochrome c + 2 H+ (R02560, EC 1.7.2.3). Catalysed by trimethylamine-N-oxide reductase (cytochrome c): Shewmr4_1051.

Other genes on the map
  Shewmr4_1052: trimethylamine-N-oxide reductase c-type cytochrome TorC [K03532]
  Shewmr4_1050: cytoplasmic chaperone TorD family protein [K03533]

Modules complete in this genome
  Serine biosynthesis, glycerate-3P => serine (M00020)
